Styrene degradation in Dysgonomonas mossii DSM 22836
Subsystem of 742767.3 (emmamglass/ProbioticsAndWomensHealth), a genome-scale metabolic model of Dysgonomonas mossii DSM 22836. It holds 3 reactions and 4 genes.
The model file names no subsystems; reactions are grouped by the subsystem or pathway that their identifiers have in BiGG, VMH, KEGG or MetaCyc, so a group may be only a fragment of its pathway.
The model names genes by KEGG entries, such as lagg:B0E33_10030. These are probably homologs, not this organism's own genes.

reaction | equation | compartment | EC | gene rule | PMID
rxn38278_c: Acrylamidase | Acrylamide + H2O -> Acrylate + NH3 | cytosol | 3.5.1.4 | lagg:B0E33_10030 or vei:Veis_0353 | -
rxn03799_c: rxn03799 | Acetyl-CoA + Acrylate <-> Acrylyl-CoA + Acetate | cytosol | 2.8.3.12 | acou:A5CBH24_21700 | -
rxn03704_c: rxn03704 | 3-Vinylcatechol + O2 -> 2-Hydroxy-6-oxoocta-2,4,7-trienoate + H+ | cytosol | 1.13.11.2 | sdj:NCTC13534_00262 | -

Genes: lagg:B0E33_10030, vei:Veis_0353, sdj:NCTC13534_00262, acou:A5CBH24_21700